Streptomycin biosynthesis in Neisseria meningitidis serogroup B (strain M01-240149)
Subsystem of Path2Models BMID000000142824, a genome-scale metabolic model of Neisseria meningitidis serogroup B (strain M01-240149). It holds 7 reactions and 11 genes.
The model assigns no subsystems; reactions are grouped by the KEGG pathway of their KEGG reaction, so a group may be only a fragment of its pathway. Arrows are two-way because the pipeline did not curate directions.

1. ATP:D-glucose 6-phosphotransferase (MNXR2720_i), EC 2.7.1.1, 2.7.1.2
   H(+) + beta-D-glucose 6-phosphate(2-) + ADP ⇌ ATP + D-glucopyranose  (intracellular)
   Genes: NMBM01240149_0765

2. 1D-myo-Inositol 3-phosphate phosphohydrolase (MNXR3546_i), EC 3.1.3.25
   H2O + 1D-myo-inositol 3-phosphate(2-) ⇌ myo-inositol + phosphate  (intracellular)
   Genes: NMBM01240149_0265 or NMBM01240149_0808

3. dTDP-6-deoxy-L-talose:NADP+ 4-oxidoreductase (MNXR19172_i), EC 1.1.1.133, 1.1.1.134
   H(+) + dTDP-4-dehydro-6-deoxy-L-mannose(2-) + NADPH ⇌ NADP(+) + dTDP-6-deoxy-beta-L-mannose  (intracellular)
   Genes: NMBM01240149_1332

4. dTDP-4-dehydro-6-deoxy-D-glucose 3,5-epimerase (MNXR20325_i), EC 5.1.3.13
   dTDP-4-dehydro-6-deoxy-L-mannose(2-) ⇌ dTDP-4-dehydro-6-deoxy-alpha-D-glucose  (intracellular)
   Genes: NMBM01240149_0060 or NMBM01240149_0080

5. dTDPglucose 4,6-hydro-lyase (MNXR5009_i), EC 4.2.1.46
   H2O + dTDP-4-dehydro-6-deoxy-alpha-D-glucose ⇌ dTDP-alpha-D-glucose  (intracellular)
   Genes: NMBM01240149_0062 or NMBM01240149_0078

6. dTTP:alpha-D-glucose-1-phosphate thymidylyltransferase (MNXR31449_i), EC 2.7.7.24, 2.7.7.33
   H(+) + diphosphate(3-) + dTDP-alpha-D-glucose ⇌ H(+) + dTTP(3-) + alpha-D-glucose 1-phosphate(2-)  (intracellular)
   Genes: NMBM01240149_0061 or NMBM01240149_0079

7. alpha-D-Glucose 1-phosphate 1,6-phosphomutase (MNXR53829_i), EC 5.4.2.2, 5.4.2.5
   beta-D-glucose 6-phosphate(2-) ⇌ alpha-D-glucose 1-phosphate(2-)  (intracellular)
   Genes: NMBM01240149_1299